A KEGG organism pathway
Organism: Lysobacter sp. FW306-1B-D06B (Prokaryotes > Bacteria > other Gammaproteobacteria > Lysobacter)
Derived from the reference map by orthology, which does not show that the pathway is active here.
Only part of this genome's gene assignments is listed here.

## Reaction sequence 1 (genes listed for only part of it)
1) Glycine + Lipoylprotein => [Protein]-S8-aminomethyldihydrolipoyllysine + CO2. Reaction R03425.
2) [Protein]-S8-aminomethyldihydrolipoyllysine + Tetrahydrofolate <=> Dihydrolipoylprotein + 5,10-Methylenetetrahydrofolate + Ammonia (R04125, EC 2.1.2.10). Catalysed by glycine cleavage system T protein (aminomethyltransferase): gcvT (AAFF32_18535).
3) Dihydrolipoylprotein => Lipoylprotein. Dihydrolipoylprotein + NAD+ <=> Lipoylprotein + NADH + H+ (R03815, EC 1.8.1.4). Catalysed by dihydrolipoyl dehydrogenase: lpdA (AAFF32_00935), lpdA (AAFF32_11960).
4) From the substrate of step 2: Glycine + Tetrahydrofolate => Ammonia + 5,10-Methylenetetrahydrofolate. Glycine + Tetrahydrofolate + NAD+ <=> 5,10-Methylenetetrahydrofolate + Ammonia + CO2 + NADH + H+ (R01221, EC 1.4.1.27). Catalysed by dihydrolipoyl dehydrogenase: lpdA; glycine cleavage system T protein (aminomethyltransferase): gcvT; glycine cleavage system H protein: gcvH (AAFF32_18525).

## Further reactions
* Acetyl-CoA => Malonyl-CoA. ATP + Acetyl-CoA + HCO3- <=> ADP + Orthophosphate + Malonyl-CoA (R00742, EC 6.4.1.2). Catalysed by acetyl-CoA carboxylase, biotin carboxylase subunit: accC (AAFF32_00355).
* Succinate <=> Succinyl-CoA. ATP + Succinate + CoA <=> ADP + Orthophosphate + Succinyl-CoA (R00405, EC 6.2.1.5). Catalysed by succinyl-CoA synthetase alpha subunit: sucD (AAFF32_07840); succinyl-CoA synthetase beta subunit: sucC (AAFF32_07835).
* 3-Phospho-D-glyceroyl phosphate <=> D-Glyceraldehyde 3-phosphate. D-Glyceraldehyde 3-phosphate + Orthophosphate + NAD+ <=> 3-Phospho-D-glyceroyl phosphate + NADH + H+ (R01061, EC 1.2.1.12). Catalysed by glyceraldehyde 3-phosphate dehydrogenase (phosphorylating): gap (AAFF32_19270).
* D-Ribose 5-phosphate <=> D-Ribulose 5-phosphate (R01056, EC 5.3.1.6). Catalysed by ribose 5-phosphate isomerase A: rpiA (AAFF32_19560).
* Phosphoenolpyruvate => Pyruvate. ATP + Pyruvate <=> ADP + Phosphoenolpyruvate (R00200, EC 2.7.1.40). Catalysed by pyruvate kinase: pyk (AAFF32_19225).
* Acetate => Acetyl-CoA. ATP + Acetate + CoA <=> AMP + Diphosphate + Acetyl-CoA (R00235, EC 6.2.1.1). Catalysed by acetyl-CoA synthetase: acs (AAFF32_04185).
* 10-Formyltetrahydrofolate => 5,10-Methenyltetrahydrofolate. 5,10-Methenyltetrahydrofolate + H2O <=> 10-Formyltetrahydrofolate + H+ (R01655, EC 3.5.4.9). Catalysed by methylenetetrahydrofolate dehydrogenase (NADP+) / methenyltetrahydrofolate cyclohydrolase: folD (AAFF32_12480).
* 5,10-Methenyltetrahydrofolate => 5,10-Methylenetetrahydrofolate. 5,10-Methylenetetrahydrofolate + NADP+ <=> 5,10-Methenyltetrahydrofolate + NADPH (R01220, EC 1.5.1.5). Catalysed by methylenetetrahydrofolate dehydrogenase (NADP+) / methenyltetrahydrofolate cyclohydrolase: folD.
* Citrate <=> Isocitrate (R01324, EC 4.2.1.3). Catalysed by aconitate hydratase 2 / 2-methylisocitrate dehydratase: acnB (AAFF32_13900).
* 2-Methylcitrate => 2-Methyl-trans-aconitate. 2-Methylcitrate <=> 2-Methyl-trans-aconitate + H2O (R11263, EC 4.2.1.117). Catalysed by 2-methylcitrate dehydratase (2-methyl-trans-aconitate forming): acnD (AAFF32_12510).
* 2-Methyl-trans-aconitate <=> (Z)-But-2-ene-1,2,3-tricarboxylate (R11264, EC 5.3.3.-). Catalysed by 2-methylaconitate isomerase: prpF (AAFF32_12500).
* (Z)-But-2-ene-1,2,3-tricarboxylate <=> (2S,3R)-3-Hydroxybutane-1,2,3-tricarboxylate. (2S,3R)-3-Hydroxybutane-1,2,3-tricarboxylate <=> (Z)-But-2-ene-1,2,3-tricarboxylate + H2O (R04425, EC 4.2.1.99). Catalysed by aconitate hydratase 2 / 2-methylisocitrate dehydratase: acnB.
* Isocitrate => Glyoxylate. Isocitrate <=> Succinate + Glyoxylate (R00479, EC 4.1.3.1). Catalysed by isocitrate/methylisocitrate lyase: aceA (AAFF32_02660).
* Pyruvate => Acetyl-CoA. Pyruvate + CoA + NAD+ <=> Acetyl-CoA + CO2 + NADH + H+ (R00209, EC 1.2.1.104). Catalysed by pyruvate dehydrogenase E1 component: aceE (AAFF32_01345); dihydrolipoyl dehydrogenase: lpdA.
* 2-Oxoglutarate => Succinyl-CoA. 2-Oxoglutarate + CoA + NAD+ <=> Succinyl-CoA + CO2 + NADH + H+ (R08549, EC 1.2.1.105). Catalysed by dihydrolipoyl dehydrogenase: lpdA.

## Other genes on the map
* prpB (AAFF32_09005): methylisocitrate lyase [K03417; EC 4.1.3.30]

The pathway described above: Carbon metabolism - Lysobacter sp. FW306-1B-D06B
KEGG pathway lyf01200
Class: Pathway map

## Modules complete in this genome
* Citrate cycle, first carbon oxidation, oxaloacetate => 2-oxoglutarate (M00010)
